R_gnavus (DriesClose/Validation-PaRMMoSaHN): BIFIDOSHUNT2
Organism: an organism or community that the file does not name
37 reactions and 15 genes.

- D-Glucose + ATP => H+ + ADP + D-glucose-6-phosphate in the cytosol. ATP:D-glucose 6-phosphotransferase (EC 2.7.1.1, 2.7.1.2), encoded by BPNJPA_02350 or BPNJPA_04840. KEGG R00299; MetaNetX MNXR100612.
- D-glucose-6-phosphate <=> D-fructose-6-phosphate in the cytosol. D-glucose-6-phosphate aldose-ketose-isomerase (EC 5.3.1.9), encoded by BPNJPA_03435. KEGG R00771; MetaNetX MNXR106678.
- D-fructose-6-phosphate + Glyceraldehyde3-phosphate <=> D-Xylulose5-phosphate + D-Erythrose4-phosphate in the cytosol. D-Fructose 6-phosphate:D-glyceraldehyde-3-phosphate glycolaldehyde transferase (EC 2.2.1.1), no gene assigned. KEGG R01067; MetaNetX MNXR106812.
- D-Ribulose5-phosphate <=> D-Xylulose5-phosphate in the cytosol. D-Ribulose-5-phosphate 3-epimerase (EC 5.1.3.1), encoded by BPNJPA_04385 or BPNJPA_15505. KEGG R01529; MetaNetX MNXR104083.
- Glyceraldehyde3-phosphate + Sedoheptulose7-phosphate <=> ribose-5-phosphate + D-Xylulose5-phosphate in the cytosol. Sedoheptulose-7-phosphate:D-glyceraldehyde-3-phosphate glycolaldehyde transferase (EC 2.2.1.1), no gene assigned. MetaNetX MNXR107105.
- ribose-5-phosphate <=> D-Ribulose5-phosphate in the cytosol. D-ribose-5-phosphate aldose-ketose-isomerase (EC 5.3.1.6), encoded by BPNJPA_01305. MetaNetX MNXR106809.
- alpha-D-Ribose 5-phosphate <=> D-Ribulose5-phosphate in the cytosol. D-ribose-5-phosphate aldose-ketose-isomerase (EC 5.3.1.6), encoded by BPNJPA_01305.
- ribose-5-phosphate + Aminofructose 6-phosphate <=> Sedoheptulose7-phosphate + Iminoerythrose 4-phosphate in the cytosol. sedoheptulose-7-phosphate:D-glyceraldehyde-3-phosphate glycolaldehydetransferase (EC 2.2.1.1), no gene assigned. MetaNetX MNXR110376.
- Glyceraldehyde3-phosphate + Sedoheptulose7-phosphate <=> D-fructose-6-phosphate + D-Erythrose4-phosphate in the cytosol. sedoheptulose-7-phosphate:D-glyceraldehyde-3-phosphate glyceronetransferase (EC 2.2.1.2), encoded by BPNJPA_02885. KEGG R08575; MetaNetX MNXR112107.
- beta-D-Glucose 6-phosphate <=> D-fructose-6-phosphate in the cytosol. beta-D-Glucose 6-phosphate ketol-isomerase (EC 5.3.1.9), encoded by BPNJPA_03435.
- Glyceraldehyde3-phosphate + 6-O-phosphonato-beta-D-fructofuranose <=> D-Xylulose5-phosphate + D-Erythrose4-phosphate in the cytosol. beta-D-Fructose 6-phosphate:D-glyceraldehyde-3-phosphate glycolaldehyde transferase (EC 2.2.1.1), no gene assigned.
- TPP + D-Xylulose5-phosphate <=> Glyceraldehyde3-phosphate + 2-(1,2-Dihydroxyethyl)-TPP in the cytosol. D-xylulose-5-phosphate:thiamin diphosphate glycolaldehydetransferase (EC 2.2.1.1), no gene assigned. KEGG R06861; MetaNetX MNXR110598.
- Phosphate + NAD + Glyceraldehyde3-phosphate <=> H+ + NADH + 1,3-Bisphospho-D-glycerate in the cytosol. D-Glyceraldehyde-3-phosphate:NAD+ oxidoreductase(phosphorylating) (EC 1.2.1.12), encoded by BPNJPA_06115. KEGG R01061; MetaNetX MNXR100040.
- 3-Phosphoglycerate + ATP <=> ADP + 1,3-Bisphospho-D-glycerate in the cytosol. ATP:3-phospho-D-glycerate 1-phosphotransferase (EC 2.7.2.3), encoded by BPNJPA_06120. KEGG R01512; MetaNetX MNXR102538.
- Glyceraldehyde3-phosphate + Sedoheptulose7-phosphate <=> D-Xylulose5-phosphate + alpha-D-Ribose 5-phosphate in the cytosol. Sedoheptulose-7-phosphate:D-glyceraldehyde-3-phosphate glycolaldehyde transferase (EC 2.2.1.1), no gene assigned.
- Aminofructose 6-phosphate + alpha-D-Ribose 5-phosphate <=> Sedoheptulose7-phosphate + Iminoerythrose 4-phosphate in the cytosol. sedoheptulose-7-phosphate:D-glyceraldehyde-3-phosphate glycolaldehydetransferase (EC 2.2.1.1), no gene assigned.
- TPP + Sedoheptulose7-phosphate <=> ribose-5-phosphate + 2-(1,2-Dihydroxyethyl)-TPP in the cytosol. D-Sedoheptulose-7-phosphate:thiamin diphosphate glycolaldehydetransferase (EC 2.2.1.1), no gene assigned. MetaNetX MNXR110600.
- TPP + Sedoheptulose7-phosphate <=> 2-(1,2-Dihydroxyethyl)-TPP + alpha-D-Ribose 5-phosphate in the cytosol. D-Sedoheptulose-7-phosphate:thiamin diphosphate glycolaldehydetransferase (EC 2.2.1.1), no gene assigned.
- D-glucose-6-phosphate <=> beta-D-Glucose 6-phosphate in the cytosol. alpha-D-Glucose 6-phosphate ketol-isomerase (EC 5.3.1.9), encoded by BPNJPA_03435.
- ATP + Acetate <=> ADP + Acetylphosphate in the cytosol. ATP:acetate phosphotransferase (EC 2.7.2.1), encoded by BPNJPA_08635. KEGG R00315; MetaNetX MNXR95269.
- 2-Phospho-D-glycerate <=> H2O + Phosphoenolpyruvate in the cytosol. 2-phospho-D-glycerate hydro-lyase (phosphoenolpyruvate-forming) (EC 4.2.1.11), encoded by BPNJPA_06610 or BPNJPA_13120. KEGG R00658; MetaNetX MNXR97932.
- H+ + ADP + Phosphoenolpyruvate => Pyruvate + ATP in the cytosol. ATP:pyruvate 2-O-phosphotransferase (EC 2.7.1.40), encoded by BPNJPA_08920. KEGG R00200; MetaNetX MNXR103371.
- NAD + L-Lactate <=> H+ + Pyruvate + NADH in the cytosol. (S)-Lactate:NAD+ oxidoreductase (EC 1.1.1.27), encoded by BPNJPA_02270. KEGG R00703; MetaNetX MNXR101040.
- H+ + Phosphoenolpyruvate + GDP => Pyruvate + GTP in the cytosol. GTP:pyruvate 2-O-phosphotransferase (EC 2.7.1.40), encoded by BPNJPA_08920. KEGG R00430; MetaNetX MNXR100460.
- H+ + Phosphoenolpyruvate + CDP => Pyruvate + CTP in the cytosol. CTP:pyruvate 2-O-phosphotransferase (EC 2.7.1.40), encoded by BPNJPA_08920. KEGG R00572; MetaNetX MNXR103373.
- H+ + UDP + Phosphoenolpyruvate => Pyruvate + UTP in the cytosol. UTP:pyruvate 2-O-phosphotransferase (EC 2.7.1.40), encoded by BPNJPA_08920. KEGG R00659; MetaNetX MNXR103372.
- H+ + Phosphoenolpyruvate + IDP => Pyruvate + ITP in the cytosol. ITP:pyruvate 2-O-phosphotransferase (EC 2.7.1.40), encoded by BPNJPA_08920. KEGG R00724; MetaNetX MNXR103374.
- H+ + Phosphoenolpyruvate + dADP => Pyruvate + dATP in the cytosol. dATP:pyruvate 2-O-phosphotransferase (EC 2.7.1.40), encoded by BPNJPA_08920. KEGG R01138; MetaNetX MNXR97145.
- H+ + Phosphoenolpyruvate + dGDP => Pyruvate + dGTP in the cytosol. dGTP:pyruvate 2-O-phosphotransferase (EC 2.7.1.40), encoded by BPNJPA_08920. KEGG R01858; MetaNetX MNXR95613.
- H+ + Phosphoenolpyruvate + NDP => Pyruvate + NTP in the cytosol. NTP:pyruvate O2-phosphotransferase (EC 2.7.1.40), encoded by BPNJPA_08920. KEGG R02320; MetaNetX MNXR107441.
- H2O + DPG => Phosphate + 2 H+ + 3-Phosphoglycerate in the cytosol. 2,3-bisphospho-D-glycerate 2-phosphohydrolase (EC 5.4.2.11, 3.1.3.13), no gene assigned.
- 2-Phospho-D-glycerate <=> 3-Phosphoglycerate in the cytosol. 2-Phospho-D-glycerate 2,3-phosphomutase (EC 5.4.2.12), encoded by BPNJPA_06155. KEGG R01518; MetaNetX MNXR102547.
- beta-D-Glucose + ATP => H+ + ADP + beta-D-Glucose 6-phosphate in the cytosol. ATP:beta-D-glucose 6-phosphotransferase (EC 2.7.1.1, 2.7.1.2), encoded by BPNJPA_02350 or BPNJPA_04840. KEGG R01600; MetaNetX MNXR107081.
- NAD + 3-Mercaptolactate <=> H+ + NADH + Mercaptopyruvate in the cytosol. 3-Mercaptolactate:NAD+ oxidoreductase (EC 1.1.1.27), encoded by BPNJPA_02270. KEGG R03104; MetaNetX MNXR107949.
- 3-Phospho-D-erythronate <=> H2O + Phosphoenol-4-deoxy-3-tetrulosonate in the cytosol. 3-Phospho-D-erythronate hydro-lyase (EC 4.2.1.11), encoded by BPNJPA_06610 or BPNJPA_13120. KEGG R04206; MetaNetX MNXR108733.
- ATP + ALPHA-D-GLUCOSE => H+ + ADP + 6-O-phosphonato-alpha-D-glucopyranose in the cytosol. ATP:alpha-D-glucose 6-phosphotransferase (EC 2.7.1.1, 2.7.1.2), encoded by BPNJPA_02350 or BPNJPA_04840.
- 6-O-phosphonato-alpha-D-glucopyranose <=> 6-O-phosphonato-beta-D-fructofuranose in the cytosol. alpha-D-Glucose 6-phosphate ketol-isomerase (EC 5.3.1.9), encoded by BPNJPA_03435.